Path2Models BMID000000141129: Tyrosine metabolism
Organism: Meiothermus silvanus (strain ATCC 700542 / DSM 9946 / VI-R2)
20 reactions and 15 genes.
The model assigns no subsystems; reactions are grouped by the KEGG pathway of their KEGG reaction, so a group may be only a fragment of its pathway. Arrows are two-way because the pipeline did not curate directions.

1. Succinate-semialdehyde:NADP+ oxidoreductase, EC 1.2.1.16, 1.2.1.79
   2 H(+) + succinate(2-) + NADPH <-> 4-oxobutanoate + H2O + NADP(+)  (intracellular)
   Genes: Mesil_2189

2. 5-carboxymethyl-2-hydroxymuconic-semialdehyde:NADP+ oxidoreductase, EC 1.1.1.312, 1.2.1.45
   H(+) + H(+) + (3E)-5-oxopent-3-ene-1,2,5-tricarboxylate + NADPH <-> 5-Carboxymethyl-2-hydroxymuconic semialdehyde + H2O + NADP(+)  (intracellular)
   Genes: Mesil_2311

3. 5-carboxymethyl-2-hydroxymuconic-semialdehyde:NAD+ oxidoreductase, EC 1.1.1.312, 1.2.1.45, 1.2.1.60
   2 H(+) + NADH(2-) + (3E)-5-oxopent-3-ene-1,2,5-tricarboxylate <-> 5-Carboxymethyl-2-hydroxymuconic semialdehyde + H2O + NAD(+)  (intracellular)
   Genes: Mesil_2311

4. 3,4-Dihydroxyphenylacetate:oxygen 2,3-oxidoreductase (decyclizing), EC 1.13.11.15
   H(+) + 5-Carboxymethyl-2-hydroxymuconic semialdehyde <-> dioxygen + (3,4-dihydroxyphenyl)acetate  (intracellular)
   Genes: MetaCyc_GJ9Q_2355_MONOMER

5. 4-hydroxyphenylacetate,NADH:oxygen oxidoreductase (3-hydroxylating), EC 1.14.14.9
   H2O + (3,4-dihydroxyphenyl)acetate + NAD(+) <-> H(+) + NADH(2-) + dioxygen + 4-hydroxyphenylacetate  (intracellular)
   Genes: Mesil_2312

6. Succinate-semialdehyde:NAD+ oxidoreductase, EC 1.2.1.16, 1.2.1.24
   2 H(+) + NADH(2-) + succinate(2-) <-> 4-oxobutanoate + H2O + NAD(+)  (intracellular)
   Genes: Mesil_2189 or MetaCyc_GJ9Q_2228_MONOMER

7. 3,4-dihydroxyphenylethyleneglycol:NAD+ oxidoreductase, EC 1.1.1.1
   3,4-dihydroxyphenylethyleneglycol + NAD(+) <-> H(+) + NADH(2-) + 3,4-dihydroxymandelaldehyde  (intracellular)
   Genes: Mesil_0116 or MetaCyc_GJ9Q_2904_MONOMER

8. 3,4-Dihydroxymandelaldehyde:NAD+ oxidoreductase, EC 1.2.1.3, 1.2.1.5
   H(+) + H(+) + NADH(2-) + 3,4-dihydroxymandelate <-> 3,4-dihydroxymandelaldehyde + H2O + NAD(+)  (intracellular)
   Genes: MetaCyc_GJ9Q_2352_MONOMER

9. 3-Hydroxyphenylacetate,NADH:oxygen oxidoreductase (3-hydroxylating), EC 1.14.14.9
   H2O + (3,4-dihydroxyphenyl)acetate + NAD(+) <-> H(+) + NADH(2-) + 3-hydroxyphenylacetate + dioxygen  (intracellular)
   Genes: Mesil_2312

10. 3-Methoxy-4-hydroxyphenylglycolaldehyde:NAD+ oxidoreductase, EC 1.2.1.3, 1.2.1.5
   2 H(+) + NADH(2-) + vanillylmandelate <-> 3-methoxy-4-hydroxyphenylglycolaldehyde + H2O + NAD(+)  (intracellular)
   Genes: MetaCyc_GJ9Q_2352_MONOMER

11. 3,4-Dihydroxyphenylacetaldehyde:NAD+ oxidoreductase, EC 1.2.1.29, 1.2.1.3, 1.2.1.5
   2 H(+) + NADH(2-) + (3,4-dihydroxyphenyl)acetate <-> 3,4-dihydroxyphenylacetaldehyde + H2O + NAD(+)  (intracellular)
   Genes: MetaCyc_GJ9Q_2352_MONOMER

12. 4-Hydroxyphenylethanol:NAD+ oxidoreductase, EC 1.1.1.1, 1.1.1.90
   H(+) + NADH(2-) + (4-hydroxyphenyl)acetaldehyde <-> 2-(4-hydroxyphenyl)ethanol + NAD(+)  (intracellular)
   Genes: MetaCyc_GJ9Q_2904_MONOMER

13. L-Tyrosine:oxygen oxidoreductase (deaminating), EC 1.4.3.2
   H(+) + H2O + dioxygen + L-tyrosine zwitterion <-> H(+) + NH4(+) + 3-(4-hydroxyphenyl)pyruvate + hydrogen peroxide  (intracellular)
   Genes: Mesil_2619 or Mesil_3018 or Mesil_3402

14. L-tyrosine:2-oxoglutarate aminotransferase, EC 2.6.1.1, 2.6.1.5, 2.6.1.57, 2.6.1.9
   2-oxoglutarate + L-tyrosine zwitterion <-> 3-(4-hydroxyphenyl)pyruvate + L-glutamate  (intracellular)
   Genes: Mesil_3018 or Mesil_2619 or Mesil_3402 or MetaCyc_GJ9Q_2608_MONOMER

15. L-tyrosine:pyruvate aminotransferase, EC 2.6.1.58
   pyruvate + L-tyrosine zwitterion <-> 3-(4-hydroxyphenyl)pyruvate + L-alanine zwitterion  (intracellular)
   Genes: Mesil_2619 or Mesil_3018 or Mesil_3402

16. 4-hydroxy-2-oxo-heptandioate succinate semialdehyde-lyase (pyruvate-forming), EC 4.1.2.-, 4.1.2.n4
   4-oxobutanoate + pyruvate <-> 4-hydroxy-2-ketopimelate  (intracellular)
   Genes: MetaCyc_GJ9Q_2349_MONOMER

17. 3,4-Dihydroxy-L-phenylalanine carboxy-lyase, EC 4.1.1.25, 4.1.1.28
   H(+) + L-dopa zwitterion <-> CO(2) + dopamine  (intracellular)
   Genes: Mesil_1832

18. L-tyrosine carboxy-lyase (tyramine-forming), EC 4.1.1.25, 4.1.1.28
   H(+) + L-tyrosine zwitterion <-> CO(2) + tyramine  (intracellular)
   Genes: Mesil_1832

19. 5-oxopent-3-ene-1,2,5-tricarboxylate carboxy-lyase, EC 4.1.1.68
   H(+) + 5-Carboxy-2-oxohept-3-enedioate <-> CO(2) + 2-oxohept-3-enedioate  (intracellular)
   Genes: Mesil_2309

20. R04134, EC 5.3.3.-
   2-oxohept-3-enedioate <-> 2-Oxohept-3-enedioate  (intracellular)
   Genes: Mesil_2309

Genes: Mesil_2189, MetaCyc_GJ9Q_2228_MONOMER, Mesil_0116, MetaCyc_GJ9Q_2904_MONOMER, Mesil_1832, Mesil_2312, Mesil_3018, Mesil_2619, Mesil_3402, MetaCyc_GJ9Q_2608_MONOMER, Mesil_2309, Mesil_2311, MetaCyc_GJ9Q_2352_MONOMER, MetaCyc_GJ9Q_2355_MONOMER, MetaCyc_GJ9Q_2349_MONOMER